AGORA2 Staphylococcus aureus subsp aureus VRS4: Squalene and cholesterol synthesis
Organism: Staphylococcus aureus subsp aureus VRS4
5 reactions and 5 genes.

reaction | equation | compartment | EC | gene rule | PMID
Hydroxymethylglutaryl CoA synthase | Coenzyme A + proton + Hydroxymethylglutaryl-CoA <=> Acetoacetyl-CoA + Acetyl-CoA + Water | cytosol | 2.3.3.10 | MQG_RS17815 | -
Mevalonate Kinase (ATP) Cytosol | ATP + (R)-mevalonate => (R)-5-phosphonatomevalonate(3-) + ADP + proton | cytosol | - | MQG_RS08150 | -
Phosphomevalonate Kinase, Cytosol | (R)-5-phosphonatomevalonate(3-) + ATP => (R)-5-Diphosphomevalonate + ADP | cytosol | - | MQG_RS08160 | -
Diphosphomevalonate Decarboxylase, Cytosol | (R)-5-Diphosphomevalonate + ATP => ADP + Carbon dioxide + Isopentenyl diphosphate + hydrogenphosphate | cytosol | - | MQG_RS08155 | -
Isopentenyl-Diphosphate D-Isomerase | Isopentenyl diphosphate <=> Dimethylallyl diphosphate | cytosol | 5.3.3.2 | MQG_RS16810 | -